One subsystem of agita_genomic (mishakula-group/Dechloromonas_agitata_GSM), a genome-scale metabolic model of an organism or community that the file does not name: 3 reactions and 4 genes.

1. Acetate:CoA ligase (AMP-forming), EC 6.2.1.1
   ATP-c0 + CoA-c0 + Acetate-c0 → PPi-c0 + H+-c0 + AMP-c0 + Acetyl-CoA-c0  (cytosol)
   Genes: NZ_KI912532_1_2342188_2344128 or NZ_KI912532_1_2902659_2904281 or NZ_KI912532_1_3363331_3361457 or NZ_KI912532_1_673582_671651
   KEGG R00235; MetaNetX MNXR95413

2. ATP:acetate adenylyltransferase, EC 6.2.1.1
   ATP-c0 + Acetate-c0 → PPi-c0 + Acetyl adenylate-c0  (cytosol)
   Genes: NZ_KI912532_1_2342188_2344128 or NZ_KI912532_1_2902659_2904281 or NZ_KI912532_1_3363331_3361457 or NZ_KI912532_1_673582_671651
   KEGG R00316; MetaNetX MNXR105307

3. acetyl adenylate:CoA acetyltransferase, EC 6.2.1.1
   CoA-c0 + Acetyl adenylate-c0 → H+-c0 + AMP-c0 + Acetyl-CoA-c0  (cytosol)
   Genes: NZ_KI912532_1_2342188_2344128 or NZ_KI912532_1_2902659_2904281 or NZ_KI912532_1_3363331_3361457 or NZ_KI912532_1_673582_671651
   KEGG R00236; MetaNetX MNXR105304

Genes: NZ_KI912532_1_2342188_2344128, NZ_KI912532_1_2902659_2904281, NZ_KI912532_1_3363331_3361457, NZ_KI912532_1_673582_671651

Subsystem: acetate conversion to acetyl-CoA